bin20.mdl (vicru93/Community-scale-metabolic-modelling-in-AD): D-Glutamine and D-glutamate metabolism
Organism: an organism or community that the file does not name
3 reactions and 6 genes.
The model file names no subsystems; reactions are grouped by the subsystem or pathway that their identifiers have in BiGG, VMH, KEGG or MetaCyc, so a group may be only a fragment of its pathway.

reaction | equation | compartment | EC | gene rule | PMID
UDP-N-acetylmuramate:L-alanine ligase (ADP-forming) | ATP + L-Alanine + UDP-MurNAc → ADP + Phosphate + H+ + UDP-N-acetylmuramoyl-L-alanine | cytosol | 6.3.2.8 | Petrimonas_sp002356435.CDS.596_mRNA and Petrimonas_sp002356435.CDS.596 | -
UDP-N-acetylmuramoyl-L-alanine:D-glutamate ligase(ADP-forming) | ATP + D-Glutamate + UDP-N-acetylmuramoyl-L-alanine → ADP + Phosphate + H+ + UDP-N-acetylmuramoyl-L-alanyl-D-glutamate | cytosol | 6.3.2.9 | Petrimonas_sp002356435.CDS.593 and Petrimonas_sp002356435.CDS.593_mRNA | -
glutamate racemase | L-Glutamate ⇌ D-Glutamate | cytosol | 5.1.1.3 | Petrimonas_sp002356435.CDS.31 and Petrimonas_sp002356435.CDS.31_mRNA | -

Genes: Petrimonas_sp002356435.CDS.596_mRNA, Petrimonas_sp002356435.CDS.596, Petrimonas_sp002356435.CDS.593, Petrimonas_sp002356435.CDS.593_mRNA, Petrimonas_sp002356435.CDS.31, Petrimonas_sp002356435.CDS.31_mRNA